Reactions with no subsystem in Acinetobacter baumannii strain 1096996.4
Subsystem of iCN718 strain model 1096996.4, a genome-scale metabolic model of Acinetobacter baumannii strain 1096996.4. It holds 67 reactions and 29 genes.

1. Mannose 1 phosphate guanylyltransferase, EC 2.7.7.13
   GTP C10H12N5O14P3 + H+ + D-Mannose 1-phosphate <-> GDP-D-mannose + Diphosphate  (cytosol)

2. EXOPOLYS
   2.794 DTDP-L-rhamnose + 0.265 GDP-D-mannose + 2.117 D-Glucose -> 2.794 DTDP C10H13N2O11P2 + 0.265 UDP C9H11N2O12P2  (cytosol)

3. UMP kinase, EC 2.7.4.14, 2.7.4.22, 2.7.4.4
   ATP C10H12N5O13P3 + UMP C9H11N2O9P <-> ADP C10H12N5O10P2 + UDP C9H11N2O12P2  (cytosol)
   Genes: ABAYE2062 or ABAYE1577

4. Hydroxypyruvate isomerase, EC 5.3.1.22
   Hydroxypyruvate <-> 2-Hydroxy-3-oxopropanoate  (cytosol)
   Genes: ABAYE3188

5. L-aspartate oxidase, EC 1.4.3.16, 1.4.3.2
   L-Aspartate + H2O + O2 -> Hydrogen peroxide + Ammonium + Oxaloacetate  (cytosol)
   Genes: ABAYE0935

6. Coproporphyrinogen oxidase (O2 required), EC 1.3.3.3
   Coproporphyrinogen III + 2 H+ + O2 -> 2 CO2 + 2 H2O + Protoporphyrinogen IX  (cytosol)
   Genes: ABAYE0378

7. Acetate transporter
   Acetate [extracellular space] -> Acetate [cytosol]

8. Inorganic phosphate exchange, diffusion
   Phosphate [cytosol] -> Phosphate [extracellular space]
   Genes: ABAYE2820

9. 2-dehydro-3-deoxy-phosphogluconate aldolase, EC 4.1.3.16, 4.1.3.42
   4 Hydroxy 2 oxoglutarate C5H4O6 <-> Glyoxylate + Pyruvate  (cytosol)
   Genes: ABAYE3280

10. Glycolate dehydrogenase (NAD), EC 1.1.1.26, 1.1.1.29, 1.1.1.79
   Glyoxylate + H+ + Nicotinamide adenine dinucleotide - reduced <-> Glycolate C2H3O3 + Nicotinamide adenine dinucleotide  (cytosol)

11. Glycolate dehydrogenase (NADP), EC 1.1.1.79
   Glyoxylate + H+ + Nicotinamide adenine dinucleotide phosphate - reduced <-> Glycolate C2H3O3 + Nicotinamide adenine dinucleotide phosphate  (cytosol)

12. Methylisocitrate lyase, EC 4.1.3.30
   Methylisocitrate <-> Pyruvate + Succinate  (cytosol)
   Genes: ABAYE3793

13. Acetolactate synthase (step 2)
   2-(alpha-Hydroxyethyl)thiamine diphosphate + Pyruvate -> (S)-2-Acetolactate + Thiamine diphosphate  (cytosol)
   Genes: (ABAYE2836 or ABAYE3239 or ABAYE3240) or ABAYE1030 or ABAYE0157 or (ABAYE1947 and ABAYE1948)

14. PDC
   2-(alpha-Hydroxyethyl)thiamine diphosphate <-> Acetaldehyde + Thiamine diphosphate  (cytosol)
   Genes: ABAYE1030

15. GGTP1
   5-l-glutamyl-peptide + Taurine C2H7NO3S -> 5-l-glutamyl-taurine + Peptide  (cytosol)
   Genes: ABAYE2905

16. GGTP2
   5-l-glutamyl-peptide + Se-methylselenocysteine -> Gamma-gamma-se-methylselenocysteine + Peptide  (cytosol)
   Genes: ABAYE2905

17. (3R)-3-Hydroxybutanoyl-CoA hydro-lyase, EC 4.2.1.55
   (R)-3-Hydroxybutyryl-CoA <-> Crotonoyl-CoA + H2O  (cytosol)
   Genes: ABAYE2836 or ABAYE3239 or ABAYE3240

18. Valine transaminase, EC 2.6.1.42, 2.6.1.6
   2-Oxoglutarate + L-Valine <-> 3-Methyl-2-oxobutanoate + L-Glutamate  (cytosol)
   Genes: ABAYE0483

19. PROTEIN
   0.488 L-Alanine + 0.281 L-Arginine + 0.229 L-Asparagine + 0.229 L-Aspartate + 40 ATP C10H12N5O13P3 + 0.087 L-Cysteine + 0.25 L-Glutamine + 0.25 L-Glutamate + 0.582 Glycine + 0.09 L-Histidine + 0.276 L-Isoleucine + 0.428 L-Leucine + 0.326 L-Lysine + 0.146 L-Methionine + 0.176 L-Phenylalanine + 0.21 L-Proline + 0.205 L-Serine + 0.241 L-Threonine + 0.054 L-Tryptophan + 0.131 L-Tyrosine + 0.402 L-Valine -> 40 ADP C10H12N5O10P2 + 40 Phosphate + protein  (cytosol)

20. MTAM_1
   5-Formyltetrahydrofolate + 2 H+ <-> H2O + 5,10-Methenyltetrahydrofolate  (cytosol)

21. Sodium transport (uniport)
   Sodium [extracellular space] <-> Sodium [cytosol]

22. O2 transport  diffusion
   O2 [extracellular space] <-> O2 [cytosol]

23. Undecaprenyl diphosphate synthase, EC 2.5.1, 2.5.1.31, 2.5.1.
   Farnesyl diphosphate + 8 Isopentenyl diphosphate -> 8 Diphosphate + Undecaprenyl diphosphate  (cytosol)

24. 4-(cytidine 5'-diphospho)-2-C-methyl-D-erythritol kinase, EC 2.7.1.148
   4-(cytidine 5'-diphospho)-2-C-methyl-D-erythritol + ATP C10H12N5O13P3 -> 2-phospho-4-(cytidine 5'-diphospho)-2-C-methyl-D-erythritol + ADP C10H12N5O10P2 + H+  (cytosol)

25. Isopentenyl-diphosphate D-isomerase, EC 5.3.3.2
   Isopentenyl diphosphate -> Dimethylallyl diphosphate  (cytosol)

26. 1-hydroxy-2-methyl-2-(E)-butenyl 4-diphosphate reductase (dmpp), EC 1.17.1.2
   1-hydroxy-2-methyl-2-(E)-butenyl 4-diphosphate + H+ + Nicotinamide adenine dinucleotide - reduced -> Dimethylallyl diphosphate + H2O + Nicotinamide adenine dinucleotide  (cytosol)

27. ATP synthase (four protons for one ATP), EC 3.6.3.14
   ADP C10H12N5O10P2 [cytosol] + 4 H+ [extracellular space] + Phosphate [cytosol] <-> ATP C10H12N5O13P3 [cytosol] + H2O [cytosol] + 3 H+ [cytosol]

28. PYR5CD2
   1-Pyrroline-5-carboxylate + 2 H2O + Nicotinamide adenine dinucleotide phosphate -> L-Glutamate + H+ + Nicotinamide adenine dinucleotide - reduced  (cytosol)

29. L arabinoase extracellular transport
   L-Arabinose [extracellular space] -> L-Arabinose [cytosol]

30. D-galactose transport via ABC system, EC 3.6.3.17
   ATP C10H12N5O13P3 [cytosol] + D-Galactose [extracellular space] + H2O [cytosol] -> ADP C10H12N5O10P2 [cytosol] + D-Galactose [cytosol] + H+ [cytosol] + Phosphate [cytosol]

31. Mannose transport via ABC transporter
   ATP C10H12N5O13P3 [cytosol] + H2O [cytosol] + D-Mannose [extracellular space] -> ADP C10H12N5O10P2 [cytosol] + H+ [cytosol] + D-Mannose [cytosol] + Phosphate [cytosol]

32. Glycerol transport via channel
   Glycerol [cytosol] -> Glycerol [extracellular space]

33. D xylose reversible transport
   D-Xylose [extracellular space] -> D-Xylose [cytosol]

34. D-ribose transport via ABC system, EC 3.6.3.17
   ATP C10H12N5O13P3 [cytosol] + H2O [cytosol] + D-Ribose [extracellular space] -> ADP C10H12N5O10P2 [cytosol] + H+ [cytosol] + Phosphate [cytosol] + D-Ribose [cytosol]

35. L-rhamnose transport (ATP-dependent)
   ATP C10H12N5O13P3 [cytosol] + H2O [cytosol] + L-Rhamnose [extracellular space] -> ADP C10H12N5O10P2 [cytosol] + H+ [cytosol] + Phosphate [cytosol] + L-Rhamnose [cytosol]

36. D-aspartate transport, extracellular
   D-Aspartate [cytosol] -> D-Aspartate [extracellular space]

37. Maltotriose transport via ABC system, EC 3.6.3
   ATP C10H12N5O13P3 [cytosol] + H2O [cytosol] + Maltotriose C18H32O16 [extracellular space] -> ADP C10H12N5O10P2 [cytosol] + H+ [cytosol] + Maltotriose C18H32O16 [cytosol] + Phosphate [cytosol]

38. Inositol transport in via ABC transport
   ATP C10H12N5O13P3 [cytosol] + H2O [cytosol] + Myo-Inositol [extracellular space] -> ADP C10H12N5O10P2 [cytosol] + H+ [cytosol] + Myo-Inositol [cytosol] + Phosphate [cytosol]

39. Propionate transport inout via proton symport
   H+ [extracellular space] + Propionate (n-C3:0) [extracellular space] -> H+ [cytosol] + Propionate (n-C3:0) [cytosol]

40. D malate transport in via proton symport
   H+ [extracellular space] + D-Malate [extracellular space] -> H+ [cytosol] + D-Malate [cytosol]

41. Pyruvate transport in via proton symport
   H+ [extracellular space] + Pyruvate [extracellular space] -> H+ [cytosol] + Pyruvate [cytosol]

42. LACLt2
   L-Lactate [extracellular space] <-> L-Lactate [cytosol]
   Genes: ABAYE3799

43. 2-Oxobutanoate transport (transport mechanism unknown - evidence from biolog data)
   2-Oxobutanoate [extracellular space] <-> 2-Oxobutanoate [cytosol]

44. 2-Oxobutanoate formate lyase, EC 2.3.1, 2.3.1.54
   2-Oxobutanoate + Coenzyme A -> Formate + Propanoyl-CoA  (cytosol)

45. GAR transformylase-T, EC 2.1.2, 2.1.2.-
   ATP C10H12N5O13P3 + Formate + N1-(5-Phospho-D-ribosyl)glycinamide -> ADP C10H12N5O10P2 + N2-Formyl-N1-(5-phospho-D-ribosyl)glycinamide + H+ + Phosphate  (cytosol)
   Genes: ABAYE2179

46. FGFT
   N2-Formyl-N1-(5-phospho-D-ribosyl)glycinamide + 3 H+ + 5,6,7,8-Tetrahydrofolate -> N1-(5-Phospho-D-ribosyl)glycinamide + H2O + 5,10-Methenyltetrahydrofolate  (cytosol)
   Genes: ABAYE0888 or ABAYE2179

47. Purine-nucleoside phosphorylase (Adenosine), EC 2.4.2.1
   Adenosine + Phosphate <-> Adenine + Alpha-D-Ribose 1-phosphate  (cytosol)
   Genes: ABAYE0062

48. Glycine oxidase, EC 1.4.3.19, 1.4.3.3
   Glycine + H2O + O2 -> Glyoxylate + Hydrogen peroxide + Ammonium  (cytosol)
   Genes: ABAYE2910

49. HPOXR
   2 Hydrogen peroxide -> 2 H2O + 2 O2  (cytosol)

50. Methyl cis aconitase
   2-Methylcitrate -> Methylisocitrate  (cytosol)

51. 3-oxopropionyl-CoA:NAD+ oxidoreductase
   H+ + Malonyl CoA C24H33N7O19P3S + Nicotinamide adenine dinucleotide phosphate - reduced -> 3-oxopropionyl-CoA + H2O + Nicotinamide adenine dinucleotide phosphate  (cytosol)

52. 3-hydroxypropionyl-CoA:NADP+ oxidoreductase, EC 1.1.1.-
   3-oxopropionyl-CoA + H+ + Nicotinamide adenine dinucleotide phosphate - reduced -> 3-Hydroxypropionyl-CoA + Nicotinamide adenine dinucleotide phosphate  (cytosol)

53. Citrate lyase, EC 4.1.3.6
   Citrate -> Acetate + Oxaloacetate  (cytosol)

54. GLCD
   D-Glucose + Nicotinamide adenine dinucleotide phosphate -> D-Gluconate + Nicotinamide adenine dinucleotide phosphate - reduced  (cytosol)
   Genes: ABAYE0351

55. ARApts
   Phosphoenolpyruvate [cytosol] + D-Xylose [extracellular space] -> Pyruvate [cytosol] + D-Xylulose 5-phosphate [cytosol]

56. XYLpts
   D-Xylose [extracellular space] -> D-Xylulose 5-phosphate [cytosol]

57. Nitrite transport, extracellular
   Nitrite [extracellular space] -> Nitrite [cytosol]
   Genes: ABAYE1150 or ABAYE1725 or ABAYE1768 or ABAYE1785

58. DNA
   4.4 ATP C10H12N5O13P3 + 0.987 DATP C10H12N5O12P3 + 0.631 DCTP C9H12N3O13P3 + 0.631 DGTP C10H12N5O13P3 + 0.987 DTTP C10H13N2O14P3 -> 4.4 ADP C10H12N5O10P2 + 4.4 Phosphate + 3.237 Diphosphate  (cytosol)

59. Dna sink transport reaction
   ->

60. RNA
   2.045 ATP C10H12N5O13P3 + 0.686 CTP C9H12N3O14P3 + 0.92 GTP C10H12N5O14P3 + 0.689 UTP C9H11N2O15P3 -> 1.25 ADP C10H12N5O10P2 + 1.25 Phosphate + 3.091 Diphosphate + RNA c  (cytosol)

61. CAV
   0.163 Coenzyme A + 0.159 Flavin adenine dinucleotide oxidized + 0.274 FMN C17H19N4O9P + 0.405 Menaquinone 8 + 0.188 Nicotinamide adenine dinucleotide + 0.168 Nicotinamide adenine dinucleotide phosphate + 0.739 Pyridoxine + 0.281 5,6,7,8-Tetrahydrofolate -> Cav c  (cytosol)

62. PHOSPHOLIPID
   0.12 2-Acyl-sn-glycero-3-phosphoethanolamine (n-C16:0) + 0.168 Cardiolipin (tetrahexadecanoyl, n-C16:0) + 0.548 Phosphatidylethanolamine (dihexadecanoyl, n-C16:0) + 0.302 Phosphatidylglycerol (dihexadecanoyl, n-C16:0) -> Phospholipid c  (cytosol)

63. LIPIDS
   0.157 Beta hydroxy dodecanoic acid + 0.058 Decanoyl acyl carrier protein + 0.185 Dodecanoyl-ACP + 0.067 Heptadecanoyl-ACP + 0.06 Heptadecenoyl-ACP + 1.082 Hexanoyl acyl carrier protein + 0.74 Hexadecenoyl-ACP + 0.032 Octanoyl acyl carrier protein + 1.443 Octadecenoyl-ACP + 0.012 Pentadecanoyl-ACP + 0.013 Tetradecanoyl-ACP -> 3.692 Acyl carrier protein + Lipids c  (cytosol)

64. LPS_1
   0.079 Beta hydroxy dodecanoic acid + 0.071 Beta hydroxy tetradecanoic acid + 0.037 Dodecanoyl-ACP + 0.018 DTDP-L-rhamnose + 0.821 D-Glucose + 0.014 Hexanoyl acyl carrier protein + 0.182 3-Deoxy-D-manno-2-octulosonate + 0.009 Octanoyl acyl carrier protein + 0.008 Octadecenoyl-ACP + 0.255 UDP N acetyl D galactosamine C17H25N3O17P2 + 0.365 UDP-N-acetyl-D-glucosamine + 0.656 UDPgalactose -> 0.068 Acyl carrier protein + 0.068 DTDP C10H13N2O11P2 + Lps c + 1.276 UDP C9H11N2O12P2  (cytosol)

65. 5-methyltetrahydropteroyltriglutamate methyltransferase
   S-Adenosyl-L-homocysteine + H+ + 5 Methyltetrahydropteroyltri L glutamate C25H36N8O12 -> S-Adenosyl-L-methionine + Tetrahydropteroyltri L glutamate C24H34N8O12  (cytosol)

66. ABAH
   2-Octaprenyl-3-methyl-6-methoxy- 1,4-benzoquinol + S-Adenosyl-L-methionine <-> S-Adenosyl-L-homocysteine + H+ + Ubiquinone-8  (cytosol)
   Genes: ABAYE3834

67. Homocysteine S-methyltransferase, EC 2.1.1, 2.1.1.10
   S-Adenosyl-L-methionine + L-Homocysteine -> S-Adenosyl-L-homocysteine + H+ + L-Methionine  (cytosol)
   Genes: ABAYE2871

Genes: ABAYE3188, ABAYE3793, ABAYE2062, ABAYE1577, ABAYE0935, ABAYE0378, ABAYE2820, ABAYE3280, ABAYE2905, ABAYE1030, ABAYE2836, ABAYE3239, ABAYE3240, ABAYE0483, ABAYE0888, ABAYE2179, ABAYE0157, ABAYE1947, ABAYE1948, ABAYE3799, ABAYE0062, ABAYE3834, ABAYE2871, ABAYE2910, ABAYE0351, ABAYE1150, ABAYE1725, ABAYE1768, ABAYE1785